Glutathione metabolism in Homo sapiens
Subsystem of blankName (saracardoso/Metabolic_Models), a genome-scale metabolic model of Homo sapiens. It holds 17 reactions and 33 genes.

reaction | equation | compartment | EC | gene rule | PMID
MAR03933 | formylglutathione + H+ + NADH ⇌ hydroxymethylglutathione + NAD+ | cytosol | 1.1.1.284 | ADH5 | 18288723
MAR03937 | formylglutathione + H2O → formate + GSH + H+ | cytosol | 3.1.2.12 | ESD | 18288723
MAR04116 | 2 GSH + H2O2 → GSSG + 2 H2O | cytosol | 1.11.1.9, 1.11.1.15 | GPX7 or PRDX1 or PRDX6 or PRDX5 or GPX8 or PRDX3 or GPX4 or PRDX2 or GPX2 or GPX6 or GPX3 or GPX5 or GPX1 | 12427732, 2229017, 25178, 28781, 4209402, 6882790, 7437054 Closed in the default model.
MAR03868 | GSSG + H+ + NADH → 2 GSH + NAD+ | cytosol | 1.8.1.7 | GSR | 10781871, 12821209, 237878, 31912, 4380255, 8981046, 9621574
MAR04175 | GSH + H2O → cys-gly + glutamate | cytosol | 2.3.2.2, 3.4.11.4 | GGT5 or GGT1 or GGTLC2 or GGT7 or GGT2P or GGT6 or GGTLC3 | 1968061, 3511062 Closed in the default model.
MAR04328 | cys-gly + H2O → cysteine + glycine | cytosol | 3.4.11.1, 3.4.11.2 | LAP3 or NPEPPS or ANPEP | 16189153, 9751082 Closed in the default model.
MAR04324 | ATP + cysteine + glutamate → ADP + gamma-glutamyl-cysteine + H+ + Pi | cytosol | 6.3.2.2 | GCLC and GCLM | 10218110, 10978506
MAR04326 | ATP + gamma-glutamyl-cysteine + glycine → ADP + GSH + H+ + Pi | cytosol | 6.3.2.3 | GSS | 10978506, 11080313, 2888673
MAR08769 | alanine [cytosol] + GSH [cytosol] → (5-L-glutamyl)-L-amino acid [extracellular] + cys-gly [extracellular] | several | 2.3.2.2 | GGT5 or GGT1 or GGTLC2 or GGT7 or GGT2P or GGTLC1 or GGT6 | -
MAR08770 | (5-L-glutamyl)-L-amino acid [extracellular] → 5-oxoproline [cytosol] + alanine [cytosol] | several | 2.3.2.4 | GGCT or GGACT | -
MAR03889 | 5-oxoproline + ATP + 2 H2O → ADP + glutamate + H+ + Pi | cytosol | 3.5.2.9 | OPLAH | 10078874, 9516961 Closed in the default model.
MAR04329 | cys-gly + H2O → cysteine + glycine | extracellular | 3.4.11.1, 3.4.11.2 | LAP3 or NPEPPS or ANPEP | 16189153, 9751082 Closed in the default model.
MAR04708 | gamma-glutamyl-cysteine → 5-oxoproline + cysteine | cytosol | 2.3.2.4 | GGCT or GGACT | 6137189 Closed in the default model.
MAR04120 | 2 GSH + H2O2 → GSSG + 2 H2O | extracellular | 1.11.1.9, 1.11.1.15 | GPX7 or PRDX1 or PRDX6 or PRDX5 or GPX8 or PRDX3 or GPX4 or PRDX2 or GPX2 or GPX6 or GPX3 or GPX5 or GPX1 | 12427732, 2229017, 25178, 28781, 4209402, 6882790, 7437054 Closed in the default model.
MAR04176 | GSH + H2O → cys-gly + glutamate | extracellular | 2.3.2.2, 3.4.11.4 | GGT5 or GGT1 or GGTLC2 or GGT7 or GGT2P or GGT6 or GGTLC3 | 1968061, 3511062 Closed in the default model.
MAR03869 | GSSG + H+ + NADH → 2 GSH + NAD+ | mitochondria | 1.8.1.7 | GSR | 10781871, 12821209, 237878, 31912, 4380255, 8981046, 9621574
MAR04121 | 2 GSH + H2O2 → GSSG + 2 H2O | mitochondria | 1.11.1.9, 1.11.1.15 | GPX7 or PRDX1 or PRDX6 or PRDX5 or GPX8 or PRDX3 or GPX4 or PRDX2 or GPX2 or GPX6 or GPX3 or GPX5 or GPX1 | 12427732, 2229017, 25178, 28781, 4209402, 6882790, 7437054 Closed in the default model.

Genes: GSR, OPLAH, ADH5, ESD, GPX7, PRDX1, PRDX6, PRDX5, GPX8, PRDX3, GPX4, PRDX2, GPX2, GPX6, GPX3, GPX5, GPX1, GGT5, GGT1, GGTLC2, GGT7, GGT2P, GGT6, GGTLC3, GCLC, GCLM, GSS, LAP3, NPEPPS, ANPEP, GGCT, GGACT, GGTLC1